One subsystem of Lactobacillus plantarum 16 (Tjmoutinho/Lactobacillus), a genome-scale metabolic model of Lactiplantibacillus plantarum 16: 21 reactions and 18 genes.
The model file names no subsystems; reactions are grouped by the subsystem or pathway that their identifiers have in BiGG, VMH, KEGG or MetaCyc, so a group may be only a fragment of its pathway.

1. Creatinine iminohydrolase, EC 3.5.4.1, 3.5.4.21
   H2O + H+ + Creatinine <-> NH3 + N-Methylhydantoin  (cytosol)
   Genes: 1327988_._3_._peg_._1146

2. 1-Pyrroline-4-hydroxy-2-carboxylate aminohydrolase (decyclizing), EC 3.5.4.22
   NH3 + 2,5-Dioxopentanoate -> H2O + H+ + 1-Pyrroline-4-hydroxy-2-carboxylate  (cytosol)
   Genes: 1327988_._3_._peg_._1143

3. gamma-glutamyl-gamma aminobutyric acid dehydrogenase, EC 1.2.1.-
   H2O + NADP + gamma-glutamyl-gamma-butyraldehyde -> NADPH + 2 H+ + gamma-Glutamyl-GABA  (cytosol)
   Genes: 1327988_._3_._peg_._2100

4. N2-Acetyl-L-ornithine:2-oxoglutarate aminotransferase, EC 2.6.1.11
   2-Oxoglutarate + N-Acetylornithine <-> L-Glutamate + 2-Acetamido-5-oxopentanoate  (cytosol)
   Genes: 1327988_._3_._peg_._473

5. ATP:L-glutamate 5-phosphotransferase, EC 2.7.2.11
   ATP + L-Glutamate <-> ADP + L-Glutamyl 5-phosphate  (cytosol)
   Genes: 1327988_._3_._peg_._14

6. L-glutamate-5-semialdehyde:NADP+ 5-oxidoreductase (phosphorylating), EC 1.2.1.41
   NADPH + H+ + L-Glutamyl 5-phosphate -> NADP + Phosphate + L-Glutamate5-semialdehyde  (cytosol)
   Genes: 1327988_._3_._peg_._15

7. L-glutamate 5-semialdehyde dehydratase (spontaneous)
   L-Glutamate5-semialdehyde -> H2O + H+ + 1-Pyrroline-5-carboxylate  (cytosol)

8. L-Proline:NADP+ 5-oxidoreductase, EC 1.5.1.2
   NADP + L-Proline <-> NADPH + 2 H+ + 1-Pyrroline-5-carboxylate  (cytosol)
   Genes: 1327988_._3_._peg_._500

9. L-Proline:NAD+ 5-oxidoreductase, EC 1.5.1.2
   NAD + L-Proline <-> NADH + 2 H+ + 1-Pyrroline-5-carboxylate  (cytosol)
   Genes: 1327988_._3_._peg_._500

10. Acetyl-CoA:L-glutamate N-acetyltransferase, EC 2.3.1.1
   Acetyl-CoA + L-Glutamate -> CoA + H+ + N-Acetyl-L-glutamate  (cytosol)
   Genes: 1327988_._3_._peg_._471

11. N2-Acetyl-L-ornithine:L-glutamate N-acetyltransferase, EC 2.3.1.35
   L-Glutamate + N-Acetylornithine <-> Ornithine + N-Acetyl-L-glutamate  (cytosol)
   Genes: 1327988_._3_._peg_._471

12. L-ornithine carboxy-lyase (putrescine-forming), EC 4.1.1.17
   Ornithine + H+ -> CO2 + Putrescine  (cytosol)
   Genes: 1327988_._3_._peg_._1365

13. L-Arginine:4-aminobutanoate amidinotransferase, EC 2.1.4.1
   L-Arginine + GABA <-> Ornithine + 4-Guanidinobutanoate  (cytosol)
   Genes: 1327988_._3_._peg_._2839

14. Carbamoyl-phosphate:L-ornithine carbamoyltransferase, EC 2.1.3.3
   Ornithine + Carbamoylphosphate -> Phosphate + H+ + Citrulline  (cytosol)
   Genes: 1327988_._3_._peg_._474

15. ATP:N-acetyl-L-glutamate 5-phosphotransferase, EC 2.7.2.8
   ATP + N-Acetyl-L-glutamate <-> ADP + n-acetylglutamyl-phosphate  (cytosol)
   Genes: 1327988_._3_._peg_._472 or 1327988_._3_._peg_._472

16. N-acetyl-L-glutamate-5-semialdehyde:NADP+ 5-oxidoreductase (phosphrylating), EC 1.2.1.38
   NADPH + H+ + n-acetylglutamyl-phosphate -> NADP + Phosphate + 2-Acetamido-5-oxopentanoate  (cytosol)
   Genes: 1327988_._3_._peg_._470

17. 4-Guanidinobutanamide amidohydrolase, EC 3.5.1.4
   H2O + 4-Guanidinobutanamide -> NH3 + 4-Guanidinobutanoate  (cytosol)
   Genes: 1327988_._3_._peg_._394

18. carbamoyl-phosphate:N2-acetyl-L-ornithine carbamoyltransferase, EC 2.1.3.9
   Carbamoylphosphate + N-Acetylornithine -> Phosphate + H+ + N-Acetyl-L-citrulline  (cytosol)
   Genes: 1327988_._3_._peg_._2838 or 1327988_._3_._peg_._898

19. 4-Aminobutyraldehyde:NAD+ oxidoreductase, EC 1.2.1.3
   H2O + NADP + 4-Aminobutanal -> NADPH + 2 H+ + GABA  (cytosol)
   Genes: 1327988_._3_._peg_._47

20. 4-aminobutanal:NAD+ 1-oxidoreductase, EC 1.2.1.-, 1.2.1.19, 1.2.1.3
   H2O + NAD + 4-Aminobutanal -> NADH + 2 H+ + GABA  (cytosol)
   Genes: 1327988_._3_._peg_._47 or 1327988_._3_._peg_._2100 or 1327988_._3_._peg_._3079

21. rxn05126, EC 1.2.1.-
   H2O + NAD + gamma-glutamyl-gamma-butyraldehyde -> NADH + 2 H+ + gamma-Glutamyl-GABA  (cytosol)
   Genes: 1327988_._3_._peg_._2100

Genes: 1327988_._3_._peg_._14, 1327988_._3_._peg_._471, 1327988_._3_._peg_._1146, 1327988_._3_._peg_._1365, 1327988_._3_._peg_._1143, 1327988_._3_._peg_._2100, 1327988_._3_._peg_._473, 1327988_._3_._peg_._394, 1327988_._3_._peg_._472, 1327988_._3_._peg_._500, 1327988_._3_._peg_._2838, 1327988_._3_._peg_._898, 1327988_._3_._peg_._2839, 1327988_._3_._peg_._47, 1327988_._3_._peg_._3079, 1327988_._3_._peg_._15, 1327988_._3_._peg_._470, 1327988_._3_._peg_._474

Subsystem: Arginine and proline metabolism